D-Amino acid metabolism - Methanosarcina mazei Go1
KEGG pathway mma00470
Organism: Methanosarcina mazei Go1 (Prokaryotes > Archaea > Methanobacteriota > Methanosarcina)
Genes are placed on KEGG's reference pathway by orthology. The organism may not use every step.
Class: Metabolism > Metabolism of other amino acids

Reactions
- D-Alanine => D-Alanyl-D-alanine. ATP + 2 D-Alanine <=> ADP + Orthophosphate + D-Alanyl-D-alanine (R01150, EC 6.3.2.4). Catalysed by D-alanine-D-alanine ligase: MM_1048.
- D-Glutamine => D-Glutamate. D-Glutamine + H2O <=> D-Glutamate + Ammonia (R01579, EC 3.5.1.2). Catalysed by phosphoribosylformylglycinamidine synthase subunit PurQ / glutaminase: MM_2807.
- meso-2,6-Diaminoheptanedioate => L-Lysine. meso-2,6-Diaminoheptanedioate <=> L-Lysine + CO2 (R00451, EC 4.1.1.20). Catalysed by diaminopimelate decarboxylase: MM_1885.
